MetaCyc:L-citrulline degradation in an organism or community that the file does not name
Subsystem of Model Exported from COBRA Toolbox (emilpaulitz/PCM), a genome-scale metabolic model of an organism or community that the file does not name. It holds 6 reactions and 3 genes.

- Adenosine 5-triphosphate + Carbamate + 3.20553 prot_G00008 -> Adenosine 5-diphosphate + H+, proton + Carbamoyl phosphate in the chloroplast. ATP:carbamate phosphotransferase (EC 6.3.5.5), encoded by ATTsu_0_1G36680.
- Adenosine 5-diphosphate + H+, proton + Carbamoyl phosphate + 3.20553 prot_G00008 -> Adenosine 5-triphosphate + Carbamate in the chloroplast. ATP:carbamate phosphotransferase (reversible) (EC 6.3.5.5), encoded by ATTsu_0_1G36680.
- Adenosine 5-triphosphate + Carbamate + 1.25624 prot_G00955 -> Adenosine 5-diphosphate + H+, proton + Carbamoyl phosphate in the chloroplast. ATP:carbamate phosphotransferase (EC 6.3.5.5), encoded by ATTsu_0_3G36750.
- Adenosine 5-diphosphate + H+, proton + Carbamoyl phosphate + 1.25624 prot_G00955 -> Adenosine 5-triphosphate + Carbamate in the chloroplast. ATP:carbamate phosphotransferase (reversible) (EC 6.3.5.5), encoded by ATTsu_0_3G36750.
- L-Ornithine + Carbamoyl phosphate + 0.0126741 prot_G00050 -> Orthophosphate + L-Citrulline in the chloroplast. Carbamoyl-phosphate:L-ornithine carbamoyltransferase (EC 2.1.3.3), encoded by ATTsu_0_1G67770.
- Orthophosphate + L-Citrulline + 0.105617 prot_G00050 -> L-Ornithine + Carbamoyl phosphate in the chloroplast. Carbamoyl-phosphate:L-ornithine carbamoyltransferase (reversible) (EC 2.1.3.3), encoded by ATTsu_0_1G67770.

Genes: ATTsu_0_1G36680, ATTsu_0_3G36750, ATTsu_0_1G67770